A KEGG organism pathway
Organism: Chlamydia trachomatis C/TW-3 (Prokaryotes > Bacteria > Chlamydiota > Chlamydia)
The steps and any description are KEGG's general ones. This genome's genes are matched to them by orthology.

[Interactions and regulation (reference wiring, genes placed by orthology)]
D-Glucose 6-phosphate is linked to CTW3_03020 [uhpC] (relation type not given).
Acetoacetate is linked to CTW3_02580 [atoS] (relation type not given).
CTW3_02580 [atoS] activates CTW3_02585 [atoC] by phosphorylation.

[Genes]
CTW3_04625: serine peptidase [K04771; EC 3.4.21.107]
CTW3_00335: RNA polymerase sigma 70 [K02405]
CTW3_01355: chromosomal replication initiation protein [K02313]
CTW3_01485: chromosomal replication initiation protein [K02313]
CTW3_03020: MFS transporter [K07783]
CTW3_02580: sensor histidine kinase [K07710; EC 2.7.13.3]
CTW3_02585: tRNA(5-methylaminomethyl-2-thiouridylate)-methyltransferase [K07714]
CTW3_03360: RNA polymerase sigma54 factor [K03092]
CTW3_00075: cytochrome D ubiquinol oxidase subunit I [K00425; EC 7.1.1.7]
CTW3_00080: cytochrome C oxidase assembly protein [K00426; EC 7.1.1.7]

This pathway is Two-component system - Chlamydia trachomatis C/TW-3.
KEGG pathway ctct02020
Class: Environmental Information Processing > Signal transduction
